Reactions with no subsystem in an organism or community that the file does not name (part 2 of 2)
Subsystem of Model Exported from COBRA Toolbox (emilpaulitz/PCM), a genome-scale metabolic model of an organism or community that the file does not name. It holds 238 reactions and 404 genes.

reaction | equation | compartment | EC | gene rule | PMID
(E)-octaprenyl-diphosphate:isopentenyl-diphosphate octaprenyltranstransferase | [PR0101] Isopentenyl_diphosphate + all-trans-Octaprenyl diphosphate → Diphosphate, Pyrophosphate + all-trans-Nonaprenyl diphosphate | chloroplast | 2.5.1.- | At4g36810 or At1g78510 or At3g14530 or At2g18620 or At3g29430 or At3g14550 or At1g22940 or At3g14510 or At3g32040 | -
geranyl-diphosphate:isopentenyl-diphosphate transtransferase (adding 7 isopentenyl units) | 3 H+, proton + 7 [PR0101] Isopentenyl_diphosphate + Geranyl_diphosphate → 7 Diphosphate, Pyrophosphate + all-trans-Nonaprenyl diphosphate | chloroplast | 2.5.1.84 | Os05g0582300 or Os12g0271700 | -
ATP:dTMP phosphotransferase | Adenosine 5-triphosphate + H+, proton + dTMP → Adenosine 5-diphosphate + dTDP | chloroplast | 2.7.4.12, 2.7.4.9 | - | -
ATP:deoxyuridine 5'-phosphotransferase | Adenosine 5-triphosphate + H+, proton + Deoxyuridine → Adenosine 5-diphosphate + dUMP | chloroplast | 2.7.1.145, 2.7.1.21 | - | -
5,10-methylenetetrahydrofolate,NADPH:dUMP C-methyltransferase | NADPH + H+, proton + 5,10-Methylenetetrahydrofolate + dUMP → NADP+ + 5,6,7,8-Tetrahydrofolate + dTMP | chloroplast | 2.1.1.148 | GRMZM2G003109_T01.CDS or GRMZM2G161337_T02.CDS or GRMZM2G161337_T01.CDS or GRMZM2G161337_T03.CDS or AC206201.3_FGT004.CDS | -
acetaldehyde:NAD+ oxidoreductase (CoA-acetylating) | NAD+ + CoA + Acetaldehyde ⇌ NADH + [FA0705] CoA 2:0 [Acetyl coenzyme A] + H+, proton | chloroplast | 1.2.1.10 | - | -
NADPH:oxidized-thioredoxin oxidoreductase | NADPH + H+, proton + Thioredoxin disulfide → NADP+ + Thioredoxin | chloroplast | 1.8.1.9 | At2g41680 | -
O3-acetyl-L-serine:thiosulfate 2-amino-2-carboxyethyltransferase (reducing, L-cysteine-forming); | O-Acetyl-L-serine + Thiosulfate + Thioredoxin ⇌ Acetate + 2 H+, proton + Sulfite + Cysteine + Thioredoxin disulfide | chloroplast | 2.5.1.47 | At2g43750 | -
R11227 | O2, oxygen + 2 H+, proton + 2 Reduced ferredoxin + Pheophorbide a → H2O, water + 2 Oxidized ferredoxin + Epoxypheophorbide a | chloroplast | 1.14.15.17 | At3g44880 | -
1D-myo-inositol 3-phosphate phosphohydrolase | H2O, water + 1D-myo-Inositol 3-phosphate → Orthophosphate + 2 H+, proton + myo-Inositol | chloroplast | 3.1.3.25 | At1g31190 or At4g39120 | -
ferredoxin:thioredoxin disulfide oxidoreductase | 2 H+, proton + 2 Reduced ferredoxin + Thioredoxin disulfide → 2 Oxidized ferredoxin + Thioredoxin | chloroplast | 1.8.7.2 | At2g04700 | -
2'-deoxyuridine 5'-diphosphate:oxidized-thioredoxin 2'-oxidoreductase | Uridine diphosphate + Thioredoxin → H2O, water + dUDP + Thioredoxin disulfide | chloroplast | 1.17.4.1 | - | -
rxn03005 | H2O, water + 5,10-Methenyltetrahydrofolate + 5-phosphoribosylglycineamide → 2 H+, proton + 5,6,7,8-Tetrahydrofolate + 5-phosphoribosyl-formylglycinamide | chloroplast | 2.1.2.2 | At1g31220 | -
magnesium-protoporphyrin-IX 13-monomethyl ester,NADPH:oxygen oxidoreductase (hydroxylating) | 3 NADPH + 3 O2, oxygen + 2 H+, proton + Magnesium protoporphyrin monomethyl ester → 5 H2O, water + 3 NADP+ + Divinylprotochlorophyllide | chloroplast | 1.14.13.81 | At3g56940 | -
sucrose alpha-glucohydrolase | H2O, water + Sucrose → alpha-D-Glucose + D-Fructose | chloroplast | 3.2.1.20, 3.2.1.26, 3.2.1.48 | At5g22510 | -
(S)-malate hydro-lyase (fumarate-forming) | Malate ⇌ H2O, water + Fumarate | chloroplast | 4.2.1.2 | A0A178U603 | -
sulfite:oxygen oxidoreductase | H2O, water + O2, oxygen + Sulfite → Hydrogen peroxide + Sulfate | chloroplast | 1.8.3.1 | - | -
rxn01375 | H2O, water + ADP-ribose → Adenosine 5-monophosphate + 2 H+, proton + alpha-D-Ribose 1-phosphate | chloroplast | 3.6.1.21 | At4g11980 | -
9alpha-copalyl-diphosphate lyase (decyclizing) | 3 H+, proton + Geranylgeranyl_diphosphate → 9alpha-Copalyl diphosphate | chloroplast | 5.5.1.14 | Os04g0178300 | -
9alpha-copalyl-diphosphate diphosphate-lyase (9beta-pimara-7,15-diene-forming) | 9alpha-Copalyl diphosphate → Diphosphate, Pyrophosphate + 3 H+, proton + 9beta-Pimara-7,15-diene | chloroplast | 4.2.3.35 | Os04g0179700 | -
ent-copalyl-diphosphate lyase | 3 H+, proton + Geranylgeranyl_diphosphate → ent-Copalyl diphosphate | chloroplast | 5.5.1.13 | At4g02780 | -
ent-copalyl-diphosphate diphosphate-lyase [ent-sandaracopimara-8(14),15-diene-forming] | ent-Copalyl diphosphate → Diphosphate, Pyrophosphate + 3 H+, proton + (+)-Sandaracopimaradiene | chloroplast | 4.2.3.29 | Os12g0491800 | -
GDP-L-fucose:NADP+ 4-oxidoreductase (3,5-epimerizing) | NADPH + H+, proton + GDP-4-dehydro-6-deoxy-D-mannose → NADP+ + GDP-L-fucose | chloroplast | 1.1.1.271 | A0A7G2DUG9 | -
GTP:alpha-D-mannose-1-phosphate guanylyltransferase | Guanosine triphosphate + H+, proton + D-Mannose 1-phosphate → Diphosphate, Pyrophosphate + GDP-mannose | chloroplast | 2.7.7.13 | - | -
GDP-alpha-D-mannose 4,6-hydro-lyase (GDP-4-dehydro-alpha-D-rhamnose-forming); | GDP-mannose → H2O, water + GDP-4-dehydro-6-deoxy-D-mannose | chloroplast | 4.2.1.47 | Potri.005G116200 or Potri.007G013900 or At5g66280 | -
cyanoglycoside glucohydrolase | H2O, water + Cyanoglycoside → Glucose + Cyanohydrin | chloroplast | 3.2.1.21 | Q41761 or P49235 | -
UDPglucose:(S)-4-hydroxymandelonitrile beta-D-glucosyltransferase | UDP-Glucose + Cyanohydrin → Uridine diphosphate + H+, proton + Cyanoglycoside | chloroplast | 2.4.1.178, 2.4.1.63, 2.4.1.85 | - | -
NADH:quinone oxidoreductase | NADH + H+, proton + Quinone → NAD+ + Hydroquinone | chloroplast | 1.6.5.2, 1.6.5.9 | - | -
Alternative NAD(P)H-ubiquinone oxidoreductase | O2, oxygen + 2 Hydroquinone → 2 H2O, water + 2 Quinone | chloroplast | - | At4g22260 | -
geranyl-diphosphate diphosphate-lyase [(3S)-linalool-forming] | H2O, water + Geranyl_diphosphate → Diphosphate, Pyrophosphate + (+)-Linalool | chloroplast | 4.2.3.25 | At1g61680 | -
2-iminopropanoate aminohydrolase | H2O, water + 2-Iminopropanoate → Ammonia + Pyruvate | chloroplast | 3.5.99.10, 4.1.99.1, 4.1.99.2, 4.3.1.17 | P25306 | -
pyruvaldehyde:NAD+ oxidoreductase; | H2O, water + NAD+ + Methylglyoxal → NADH + Pyruvate + 2 H+, proton | chloroplast | 1.2.1.22, 1.2.1.23 | GRMZM2G060800_T02.CDS or GRMZM2G060800_T01.CDS | -
NADPH:quinone oxidoreductase | NADPH + H+, proton + Quinone → NADP+ + Hydroquinone | chloroplast | 1.6.5.10, 1.6.5.2 | - | -
5,6-Dihydrouracil:NADP+ oxidoreductase | NADP+ + 5,6-Dihydrouracil ⇌ NADPH + H+, proton + Uracil | chloroplast | 1.3.1.2 | At3g17810 | -
dimethylallyl-diphosphate:isopentenyl-diphosphate dimethylallylcistransferase | 3 H+, proton + [PR0101] Isopentenyl_diphosphate + Dimethylallyl_diphosphate → Diphosphate, Pyrophosphate + Neryl diphosphate | chloroplast | 2.5.1.142, 2.5.1.28, 2.5.1.92 | C1K5M2 | -
2'-deoxyguanosine 5'-diphosphate:oxidized-thioredoxin 2'-oxidoreductase | Guanosine diphosphate + 3 H+, proton + Thioredoxin → H2O, water + dGDP + Thioredoxin disulfide | chloroplast | 1.17.4.1 | - | -
2-oxopropanal:NADP+ oxidoreductase | H2O, water + NADP+ + Methylglyoxal → NADPH + Pyruvate + 2 H+, proton | chloroplast | 1.2.1.49 | GRMZM2G060800_T02.CDS or GRMZM2G060800_T01.CDS | -
2'-deoxycytidine diphosphate:oxidized-thioredoxin 2'-oxidoreductase | 3 H+, proton + CDP + Thioredoxin → H2O, water + dCDP + Thioredoxin disulfide | chloroplast | 1.17.4.1 | - | -
cytidine-5'-monophosphate phosphohydrolase | H2O, water + Cytidine 5-monophosphate → Orthophosphate + Cytidine | chloroplast | 3.1.3.5, 3.1.3.91 | GRMZM2G044819_T01.CDS or GRMZM2G044819_T02.CDS or GRMZM2G044819_T03.CDS | -
ATP:cytidine 5'-phosphotransferase | Adenosine 5-triphosphate + Cytidine → Adenosine 5-diphosphate + Cytidine 5-monophosphate + H+, proton | chloroplast | 2.7.1.213, 2.7.1.48 | At3g27190 or At5g40870 | -
IMP:NAD+ oxidoreductase | H2O, water + NAD+ + H+, proton + Inosine 5-Monophosphate ⇌ NADH + Xanthosine 5'-phosphate | chloroplast | 1.1.1.205 | GRMZM2G035042_T01.CDS | -
xanthosine-5'-phosphate:ammonia ligase (AMP-forming) | Adenosine 5-triphosphate + Ammonia + Xanthosine 5'-phosphate → Diphosphate, Pyrophosphate + Adenosine 5-monophosphate + 2 H+, proton + GMP | chloroplast | 6.3.5.2 | - | -
D-mannose 6-phosphate 1,6-phosphomutase | 2 H+, proton + D-Mannose 6-phosphate ⇌ D-Mannose 1-phosphate | chloroplast | 5.4.2.8 | GRMZM2G067908_T02.CDS or GRMZM2G069676_T02.CDS or GRMZM2G067908_T01.CDS or GRMZM2G069676_T03.CDS or GRMZM2G069676_T01.CDS | -
GDP:D-mannose-1-phosphate guanylyltransferase | Guanosine diphosphate + H+, proton + D-Mannose 1-phosphate → Orthophosphate + GDP-mannose | chloroplast | 2.7.7.22 | Potri.008G060100 or Potri.010G198800 or Potri.008G006700 or Potri.006G090300 or Potri.001G355600 or Potri.011G087200 or Potri.017G126100 | -
(2E,6E)-farnesyl-diphosphate:isopentenyl-diphosphate farnesyltranstransferase (adding 3 isopentenyl units) | 3 H+, proton + 3 [PR0101] Isopentenyl_diphosphate + [PR010301] trans_trans-Farnesyl_diphosphate → 3 Diphosphate, Pyrophosphate + all-trans-Hexaprenyl diphosphate | chloroplast | 2.5.1.83 | GRMZM2G112728_T05.CDS or GRMZM2G163809_T05.CDS or GRMZM2G112728_T03.CDS or GRMZM2G115077_T01.CDS or GRMZM2G112728_T01.CDS or GRMZM2G163809_T03.CDS or GRMZM2G163809_T06.CDS or GRMZM2G112728_T06.CDS or GRMZM2G112728_T04.CDS or GRMZM2G163809_T04.CDS or GRMZM2G112728_T02.CDS or GRMZM2G163809_T01.CDS or GRMZM2G163809_T02.CDS | -
(2E,6E)-farnesyl-diphosphate:isopentenyl-diphosphate farnesyltranstransferase (adding 4 isopentenyl units) | 3 H+, proton + 4 [PR0101] Isopentenyl_diphosphate + [PR010301] trans_trans-Farnesyl_diphosphate → 4 Diphosphate, Pyrophosphate + all-trans-Heptaprenyl diphosphate | chloroplast | 2.5.1.30 | GRMZM2G112728_T05.CDS or GRMZM2G163809_T05.CDS or GRMZM2G112728_T03.CDS or GRMZM2G115077_T01.CDS or GRMZM2G112728_T01.CDS or GRMZM2G163809_T03.CDS or GRMZM2G163809_T06.CDS or GRMZM2G112728_T06.CDS or GRMZM2G112728_T04.CDS or GRMZM2G163809_T04.CDS or GRMZM2G112728_T02.CDS or GRMZM2G163809_T01.CDS or GRMZM2G163809_T02.CDS | -
(2E,6E)-farnesyl-diphosphate:isopentenyl-diphosphate farnesyltranstransferase (adding 5 isopentenyl units) | 3 H+, proton + 5 [PR0101] Isopentenyl_diphosphate + [PR010301] trans_trans-Farnesyl_diphosphate → 5 Diphosphate, Pyrophosphate + all-trans-Octaprenyl diphosphate | chloroplast | 2.5.1.90 | GRMZM2G112728_T05.CDS or GRMZM2G163809_T05.CDS or GRMZM2G112728_T03.CDS or GRMZM2G115077_T01.CDS or GRMZM2G112728_T01.CDS or GRMZM2G163809_T03.CDS or GRMZM2G163809_T06.CDS or GRMZM2G112728_T06.CDS or GRMZM2G112728_T04.CDS or GRMZM2G163809_T04.CDS or GRMZM2G112728_T02.CDS or GRMZM2G163809_T01.CDS or GRMZM2G163809_T02.CDS | -
geranylgeranyl-diphosphate:isopentenyl-diphosphate transferase (adding 2 isopentenyl units) | 3 H+, proton + 2 [PR0101] Isopentenyl_diphosphate + Geranylgeranyl_diphosphate → 2 Diphosphate, Pyrophosphate + all-trans-Hexaprenyl diphosphate | chloroplast | 2.5.1.82 | GRMZM2G112728_T05.CDS or GRMZM2G163809_T05.CDS or GRMZM2G112728_T03.CDS or GRMZM2G115077_T01.CDS or GRMZM2G112728_T01.CDS or GRMZM2G163809_T03.CDS or GRMZM2G163809_T06.CDS or GRMZM2G112728_T06.CDS or GRMZM2G112728_T04.CDS or GRMZM2G163809_T04.CDS or GRMZM2G112728_T02.CDS or GRMZM2G163809_T01.CDS or GRMZM2G163809_T02.CDS | -
dUTP nucleotidohydrolase | H2O, water + H+, proton + dUTP → Diphosphate, Pyrophosphate + dUMP | chloroplast | 3.6.1.23 | unknown gene | -
L-glutamine:phenylpyruvate aminotransferase | Glutamine + H+, proton + Phenylpyruvate ⇌ Phenylalanine + 2-Oxoglutaramate | chloroplast | 2.6.1.64 | unknown gene | -
ATP:1D-myo-inositol 3-phosphotransferase; | Adenosine 5-triphosphate + H+, proton + myo-Inositol → Adenosine 5-diphosphate + 1D-myo-Inositol 3-phosphate | chloroplast | 2.7.1.64 | unknown gene | -
3-ureidopropanoate amidohydrolase | H2O, water + H+, proton + 3-Ureidopropionate → CO2, carbon dioxide + Ammonia + beta-Alanine | chloroplast | 3.5.1.6 | unknown gene | -
cytidine aminohydrolase | H2O, water + H+, proton + Cytidine → Ammonia + Uridine | chloroplast | 3.5.4.5 | Potri.006G150600 or Potri.018G066400 | -
ATP:uridine 5'-phosphotransferase | Adenosine 5-triphosphate + Uridine → Adenosine 5-diphosphate + H+, proton + Uridine 5-phosphate | chloroplast | 2.7.1.213, 2.7.1.48 | At3g27190 or At5g40870 | -
UTP:formate 2'-oxidoreductase | Formate + Uridine triphosphate + H+, proton → H2O, water + CO2, carbon dioxide + dUTP | chloroplast | 1.1.98.6 | - | -
uridine 5'-monophosphate phosphohydrolase | H2O, water + Uridine 5-phosphate → Orthophosphate + Uridine | chloroplast | 3.1.3.5 | GRMZM2G044819_T01.CDS or GRMZM2G044819_T02.CDS or GRMZM2G044819_T03.CDS | -
GTP:uridine 5'-phosphotransferase | Guanosine triphosphate + Uridine → Guanosine diphosphate + H+, proton + Uridine 5-phosphate | chloroplast | 2.7.1.48 | At3g27190 or At5g40870 | -
ATP:pseudouridine 5'-phosphotransferase | Adenosine 5-triphosphate + H+, proton + Pseudouridine → Adenosine 5-diphosphate + Pseudouridine 5'-phosphate | chloroplast | 2.7.1.83 | Potri.004G151600 or Potri.004G152100 | -
uracil hydro-lyase (adding D-ribose 5-phosphate;pseudouridine-5'-phosphate-forming) | 2 H+, proton + Uracil + D-Ribose 5-phosphate ⇌ H2O, water + Pseudouridine 5'-phosphate | chloroplast | 4.2.1.70 | Potri.013G154200 or Potri.009G048600 or Potri.002G014366 or Potri.005G199300 or Potri.002G014432 or Potri.005G247000 or Potri.001G254001 | -
guanosine 5'-monophosphate phosphohydrolase | H2O, water + GMP → Orthophosphate + 2 H+, proton + Guanosine | chloroplast | 3.1.3.5 | GRMZM2G044819_T01.CDS or GRMZM2G044819_T02.CDS or GRMZM2G044819_T03.CDS | -
ATP:guanosine 5'-phosphotransferase | Adenosine 5-triphosphate + H+, proton + Guanosine → Adenosine 5-diphosphate + GMP | chloroplast | 2.7.1.73 | - | -
deoxycytidine aminohydrolase | H2O, water + H+, proton + Deoxycytidine → Ammonia + Deoxyuridine | chloroplast | 3.5.4.5 | Potri.006G150600 or Potri.018G066400 | -
L-cysteine hydrogen-sulfide-lyase (adding HCN) | Cysteine + Hydrogen cyanide ⇌ H+, proton + Hydrosulfide + 3-Cyano-L-alanine | chloroplast | 4.4.1.9 | Potri.002G160800 or Potri.014G086300 | -
dCMP aminohydrolase | H2O, water + H+, proton + dCMP → Ammonia + dUMP | chloroplast | 3.5.4.12 | Potri.012G097800 or Potri.015G096400 | -
malonyl-CoA carboxy-lyase (acetyl-CoA-forming) | H+, proton + [FA0705] CoA 3:1;O2 [Malonyl-Coenzyme A] → CO2, carbon dioxide + [FA0705] CoA 2:0 [Acetyl coenzyme A] | chloroplast | 4.1.1.9 | Potri.004G005500 or Potri.011G010400 | -
FADH2:NAD+ oxidoreductase | NAD+ + FADH2 ⇌ NADH + H+, proton + FAD; Flavin adenine dinucleotide | chloroplast | 1.5.1.36, 1.5.1.37, 1.5.1.45 | unknown gene | -
spontaneous NADH damaging; MNXR117736 | H2O, water + NADH + 2 H+, proton → (6S)-6beta-Hydroxy-1,4,5,6-tetrahydronicotinamide-adenine dinucleotide | chloroplast | - | - | -
guanosine 3'-diphosphate 5'-triphosphate 5'-phosphohydrolase | H2O, water + Guanosine 3'-diphosphate 5'-triphosphate ⇌ Orthophosphate + H+, proton + Guanosine 3',5'-bis(diphosphate) | chloroplast | 3.6.1.11, 3.6.1.40 | - | -
L-asparagine hydro-lyase (3-cyanoalanine-forming) | H2O, water + 3-Cyano-L-alanine → L-Asparagine | chloroplast | 3.5.5.4, 4.2.1.65 | Potri.004G199600 or Potri.006G207700 or Potri.009G161001 or Potri.016G074200 | -
dUTP nucleotidohydrolase | H2O, water + dUTP → Orthophosphate + H+, proton + dUDP | chloroplast | 3.6.1.39 | GRMZM2G175867_T02.CDS or GRMZM2G127230_T02.CDS or GRMZM2G110408_T01.CDS or GRMZM2G162529_T01.CDS or GRMZM2G460396_T01.CDS or GRMZM2G373175_T01.CDS or GRMZM5G866100_T01.CDS or GRMZM2G116634_T01.CDS or GRMZM2G448389_T01.CDS or GRMZM2G113093_T02.CDS or GRMZM2G035338_T02.CDS or GRMZM2G432390_T01.CDS or GRMZM2G113093_T01.CDS or GRMZM2G320325_T02.CDS or GRMZM2G162800_T01.CDS or GRMZM2G163193_T01.CDS or GRMZM2G163193_T04.CDS or GRMZM2G126361_T01.CDS or GRMZM2G373175_T02.CDS or GRMZM2G162800_T02.CDS or GRMZM2G419806_T02.CDS or GRMZM2G142383_T01.CDS or GRMZM2G111511_T01.CDS or GRMZM2G111511_T02.CDS or GRMZM2G069422_T01.CDS or GRMZM2G111511_T03.CDS or GRMZM2G156158_T01.CDS or GRMZM2G320325_T01.CDS or GRMZM2G164649_T03.CDS or GRMZM2G062854_T01.CDS or GRMZM2G320325_T03.CDS or GRMZM2G162968_T01.CDS or GRMZM2G016602_T03.CDS or GRMZM2G087598_T02.CDS or GRMZM2G043453_T02.CDS or GRMZM2G016602_T02.CDS or GRMZM2G389118_T01.CDS or GRMZM2G387383_T01.CDS or GRMZM2G156158_T02.CDS or GRMZM2G175867_T01.CDS or GRMZM5G868168_T03.CDS or GRMZM2G177070_T01.CDS or GRMZM2G113056_T02.CDS or GRMZM2G069422_T02.CDS or GRMZM2G130121_T01.CDS or GRMZM2G072865_T06.CDS or GRMZM2G448142_T01.CDS or GRMZM2G072865_T02.CDS or GRMZM2G385622_T01.CDS or GRMZM2G158024_T02.CDS or GRMZM2G463280_T01.CDS or GRMZM2G156158_T03.CDS or GRMZM2G127230_T01.CDS or GRMZM2G111511_T04.CDS or GRMZM2G463280_T02.CDS or GRMZM2G074103_T02.CDS or GRMZM2G149567_T02.CDS or GRMZM2G058954_T01.CDS or GRMZM5G868168_T01.CDS or GRMZM2G142383_T02.CDS or GRMZM2G074103_T01.CDS or GRMZM2G003984_T01.CDS or GRMZM2G164649_T04.CDS or GRMZM2G351125_T01.CDS or GRMZM2G072865_T04.CDS or GRMZM2G164649_T02.CDS or GRMZM2G009443_T01.CDS or GRMZM2G156069_T01.CDS or GRMZM2G074103_T03.CDS or GRMZM2G074103_T04.CDS or GRMZM2G123922_T01.CDS or GRMZM2G172230_T01.CDS or GRMZM2G158024_T01.CDS or GRMZM2G001084_T01.CDS or GRMZM2G111511_T05.CDS or GRMZM2G016602_T01.CDS or GRMZM2G163193_T02.CDS or GRMZM2G128434_T01.CDS or GRMZM2G448142_T03.CDS or GRMZM2G113056_T01.CDS or GRMZM2G119345_T02.CDS or GRMZM2G164649_T01.CDS or GRMZM2G004040_T01.CDS or GRMZM2G072865_T01.CDS or GRMZM2G162529_T02.CDS or GRMZM2G087598_T03.CDS or GRMZM2G419806_T03.CDS or GRMZM2G126361_T02.CDS or GRMZM2G110408_T02.CDS or GRMZM2G164835_T01.CDS or GRMZM2G072865_T03.CDS or GRMZM2G399212_T01.CDS or GRMZM2G110408_T03.CDS or GRMZM5G868168_T04.CDS or GRMZM2G035338_T01.CDS or GRMZM2G026024_T01.CDS or GRMZM2G048836_T01.CDS or GRMZM2G016602_T04.CDS or GRMZM2G011319_T01.CDS or GRMZM2G348956_T01.CDS or GRMZM2G147819_T01.CDS or GRMZM2G126361_T03.CDS or GRMZM2G444034_T01.CDS or GRMZM2G077361_T01.CDS or GRMZM5G868168_T02.CDS or GRMZM2G162800_T03.CDS or GRMZM2G448142_T02.CDS or GRMZM2G149567_T01.CDS or GRMZM2G419806_T01.CDS or GRMZM2G163193_T03.CDS or GRMZM2G119345_T01.CDS or GRMZM2G011319_T02.CDS or GRMZM2G302233_T01.CDS or GRMZM2G162282_T01.CDS or GRMZM5G808402_T01.CDS or GRMZM2G105570_T01.CDS or GRMZM2G116634_T02.CDS or GRMZM2G072865_T05.CDS or GRMZM2G043453_T01.CDS or GRMZM2G087598_T01.CDS or GRMZM2G026024_T02.CDS | -
D-alanine:oxygen oxidoreductase (deaminating) | H2O, water + O2, oxygen + D-Alanine → Ammonia + Pyruvate + Hydrogen peroxide | chloroplast | 1.4.3.19, 1.4.3.3 | GRMZM2G025977_T02.CDS or GRMZM2G025977_T03.CDS or GRMZM2G025977_T01.CDS | -
5,6-dihydrouracil amidohydrolase | H2O, water + 5,6-Dihydrouracil ⇌ 3-Ureidopropionate | chloroplast | 3.5.2.2 | unknown gene | -
dCTP aminohydrolase | H2O, water + dCTP → Ammonia + 3 H+, proton + dUTP | chloroplast | 3.5.4.13 | - | -
spontaneous NADPH damaging; MNXR159750 | H2O, water + NADPH → (6S)-6beta-Hydroxy-1,4,5,6-tetrahydronicotinamide-adenine dinucleotide phosphate | chloroplast | - | - | -
ATP:GDP phosphotransferase | Adenosine 5-triphosphate + Guanosine diphosphate → Adenosine 5-diphosphate + Guanosine triphosphate | chloroplast | 2.7.4.6 | ATSus_1_5G61830 | -
ATP:GTP 3'-diphosphotransferase | Adenosine 5-triphosphate + Guanosine triphosphate → Adenosine 5-monophosphate + Guanosine 3'-diphosphate 5'-triphosphate | chloroplast | 2.7.6.5 | At1g54130 or At3g17470 or At3g14050 or At4g02260 | -
GTP:cytidine 5'-phosphotransferase | Guanosine triphosphate + Cytidine → Guanosine diphosphate + Cytidine 5-monophosphate + H+, proton | chloroplast | 2.7.1.48 | At3g27190 or At5g40870 | -
succinate:quinone oxidoreductase | Quinone + Succinate → 2 H+, proton + Fumarate + Hydroquinone | chloroplast | 1.3.5.1 | - | -
ent-copalyl-diphosphate diphosphate-lyase (cyclizing, ent-isokaurene-forming) | ent-Copalyl diphosphate → Diphosphate, Pyrophosphate + 3 H+, proton + ent-Isokaurene | chloroplast | 4.2.3.103 | Pp1s130_5V6.1 | -
ent-copalyl-diphosphate diphosphate-lyase | ent-Copalyl diphosphate → Diphosphate, Pyrophosphate + 3 H+, proton + ent-Kaurene | chloroplast | 4.2.3.19 | At1g79460 | -
dimethylallyl-diphosphate diphosphate-lyase (isoprene-forming) | Dimethylallyl_diphosphate → Diphosphate, Pyrophosphate + Isoprene | chloroplast | 4.2.3.27 | Q50L36 | -
(2E,6E)-farnesyl diphosphate synthase | [PR0101] Isopentenyl_diphosphate + Geranyl_diphosphate → Diphosphate, Pyrophosphate + [PR010301] trans_trans-Farnesyl_diphosphate | chloroplast | 2.5.1.10 | ATSus_1_3G23630 or ATSus_1_3G23660 or ATSus_1_3G23680 or ATSus_1_3G38760 or ATSus_1_3G23630 or ATSus_1_3G23660 or ATSus_1_3G23680 or ATSus_1_3G38760 or (ATSus_1_4G45680 and ATSus_1_4G44060) | -
geranyl-diphosphate diphosphate-lyase [cyclizing; (4S)-limonene-forming] | Geranyl_diphosphate → Diphosphate, Pyrophosphate + (S)-Limonene | chloroplast | 4.2.3.16 | A0A1D6LTV0 | -
geranylgeranyl-diphosphate:geranylgeranyl-diphosphate geranylgeranyltransferase | 2 Geranylgeranyl_diphosphate → 2 Diphosphate, Pyrophosphate + all-trans-Phytoene | chloroplast | 2.5.1.32 | At5g17230 | -
CDP-ME_kinase | Adenosine 5-triphosphate + 4-Cytidine_5-diphospho-2-C-methyl-D-erythritol → Adenosine 5-diphosphate + H+, proton + 2-Phospho-4-cytidine_5-diphospho-2-C-methyl-D-erythritol | chloroplast | 2.7.1.148 | ATSus_1_2G26200 | -
2-Phospho-4-(cytidine 5'-diphospho)-2-C-methyl-D-erythritol CMP-lyase (cyclizing) | 2-Phospho-4-cytidine_5-diphospho-2-C-methyl-D-erythritol → Cytidine 5-monophosphate + 2-C-Methyl-D-erythritol 2 4-cyclodiphosphate | chloroplast | 4.6.1.12 | ATSus_1_1G56570 | -
ATP:dADP phosphotransferase | Adenosine 5-triphosphate + dADP → Adenosine 5-diphosphate + dATP | chloroplast | 2.7.4.6 | ATSus_1_5G61830 | -
Ribokinase | Adenosine 5-triphosphate + D-Ribose → Adenosine 5-diphosphate + H+, proton + D-Ribose 5-phosphate | chloroplast | 2.7.1.15 | ATSus_1_1G25900 | -
Ru5P kinase | Adenosine 5-triphosphate + Ribulose 5-phosphate → Adenosine 5-diphosphate + H+, proton + Ribulose 1,5-bisphosphate | chloroplast | 2.7.1.19 | ATSus_1_1G38620 | -
formate:N1-(5-phospho-beta-D-ribosyl)glycinamide ligase (ADP-forming) | Adenosine 5-triphosphate + Formate + 5-phosphoribosylglycineamide → Adenosine 5-diphosphate + Orthophosphate + H+, proton + 5-phosphoribosyl-formylglycinamide | chloroplast | 6.3.1.21 | GRMZM2G155626_T01.CDS | -
D-glucose-6-phosphate:NADP+ 1-oxidoreductase | NADP+ + D-Glucose 6-phosphate → NADPH + 3 H+, proton + Glucono-delta-lactone-6-phosphate | chloroplast | 1.1.1.49 | ATSus_1_1G18210 or ATSus_1_1G32510 or ATSus_1_5G20890 or ATSus_1_5G35960 | -
1-(5'-phosphoribosyl)-5-amino-4-(N-succinocarboxamide)-imidazole AMP-lyase | (2S)-2-[5-amino-1-(5-O-phosphonato-beta-D-ribosyl)imidazole-4-carboxamido]succinate → Fumarate + 5-amino-1-(5-phospho-D-ribosyl)imidazole-4-carboxamide | chloroplast | 4.3.2.2 | ATSus_1_1G41520 or ATSus_1_4G25750 | -
violaxanthin-neoxanthin isomerase (epoxide-opening) | Violaxanthin ⇌ neoxanthin | chloroplast | 5.3.99.9 | - | -
rxn04758 | neoxanthin ⇌ 9'-cis-Neoxanthin | chloroplast | 1.14.15.24 | ATSus_1_4G32810 or ATSus_1_5G51370 | -
9'-cis-Neoxanthin:9-cis-epoxycarotenoid dioxygenase | O2, oxygen + 9'-cis-Neoxanthin ⇌ Xanthoxin + C25-Allenic-apo-aldehyde | chloroplast | 1.13.11.51 | ATSus_1_3G23570 | -
UDPG epimerase | UDP-Glucose ⇌ UDP-alpha-D-galactose | chloroplast | 5.1.3.2 | ATSus_1_2G37990 | -
13-lipoperoxidase | O2, oxygen [chloroplast] + [FA0101] FA 18:3(9Z,12Z,15Z) [chloroplastMembrane] → [FA0200] FA 18:3;O2 [(9Z,11E,15Z)-(13S)-Hydroperoxyoctadeca-9,11,15-trienoate] [chloroplastMembrane] | several | 1.13.11.12 | ATSus_1_1G59870 or ATSus_1_1G64480 or ATSus_1_3G41640 | -
Allene oxide synthase | [FA0200] FA 18:3;O2 [(9Z,11E,15Z)-(13S)-Hydroperoxyoctadeca-9,11,15-trienoate] [chloroplastMembrane] → H2O, water [chloroplast] + [FA0200] FA 18:4;O [(9Z)-(13S)-12,13-Epoxyoctadeca-9,11,15-trienoate] [chloroplastMembrane] | several | 4.2.1.92 | ATSus_1_5G41790 | -
Allene oxide cyclase | [FA0200] FA 18:4;O [(9Z)-(13S)-12,13-Epoxyoctadeca-9,11,15-trienoate] → [FA0201] FA 18:4;O [(15Z)-12-Oxophyto-10,15-dienoate] | chloroplastMembrane | 5.3.99.6 | ATSus_1_3G34810 or ATSus_1_3G34820 or ATSus_1_3G34830 | -
7,9,7',9'-tetracis-lycopene cis-trans-isomerase | 7,9,7',9'-tetracis-Lycopene → Lycopene | chloroplast | 5.2.1.13 | At1g06820 | -
violaxanthin:ascorbate oxidoreductase | 2 Ascorbate + Violaxanthin → 2 H2O, water + 2 Dehydroascorbate + Zeaxanthin | chloroplast | 1.23.5.1 | At1g08550 | -
(S)-malate:NAD+ oxidoreductase (decarboxylating) | NAD+ + Malate → NADH + CO2, carbon dioxide + Pyruvate | chloroplast | 1.1.1.38, 1.1.1.39 | - | -
1D-myo-inositol-3-phosphate lyase (isomerizing) | D-Glucose 6-phosphate → 1D-myo-Inositol 3-phosphate | chloroplast | 5.5.1.4 | - | -
Fe2+:NAD+ oxidoreductase; | NADH + 2 Fe3+ → NAD+ + H+, proton + 2 Fe2+ | chloroplast | 1.16.1.7 | At5g49740 | -
R07510 | 15-cis-Phytoene + 2 Plastoquinone-9 → 9,9'-dicis-zeta-Carotene + 2 Plastoquinol-9 | chloroplast | 1.14.99.- | At4g19170 or At3g63520 | -
R11100 | Dehydroalanine → 2-Iminopropanoate | chloroplast | 4.1.99.1, 4.1.99.2, 4.3.1.17, 4.3.3.8 | P25306 | -
valine:(S)-3-methyl-2-oxopentanoate aminotransferase | L-Valine + (S)-3-Methyl-2-oxopentanoic acid → H+, proton + 3-Methyl-2-oxobutanoate + L-Isoleucine | chloroplast | 2.6.1.32 | unknown gene | -
2-acetolactate methylmutase | 2-Acetolactate → 3-Hydroxy-3-methyl-2-oxobutanoic acid | chloroplast | 5.4.99.3 | GRMZM2G004382_T02.CDS or GRMZM2G004382_T01.CDS | -
5-O-(1-Carboxyvinyl)-3-phosphoshikimate phosphate-lyase (chorismate-forming) | 5-Enolpyruvyl-shikimate-3-phosphate → Orthophosphate + Chorismate | chloroplast | 4.2.3.5 | ATSus_1_1G44680 | -
sedoheptulose 1,7-bisphosphate D-glyceraldehyde-3-phosphate-lyase | Sedoheptulose 1,7-bisphosphate ⇌ Dihydroxyacetone phosphate + Erythrose 4-phosphate | chloroplast | 4.1.2.13 | ATSus_1_2G10250 or ATSus_1_2G21130 or ATSus_1_4G46180 | -
Quinolinate synthase | Dihydroxyacetone phosphate + iminoaspartate → 2 H2O, water + Orthophosphate + H+, proton + quinolinate | chloroplast | 2.5.1.72 | ATSus_1_5G49200 | -
D-erythro-1-(Imidazol-4-yl)glycerol 3-phosphate hydro-lyase | D-erythro-1-(Imidazol-4-yl)glycerol 3-phosphate → H2O, water + 3-(Imidazol-4-yl)-2-oxopropyl phosphate | chloroplast | 4.2.1.19 | ATSus_1_3G31660 or ATSus_1_4G22090 | -
phosphoenolpyruvate:3-phosphoshikimate 5-O-(1-carboxyvinyl)-transferase | Phosphoenolpyruvate + Shikimate 3-phosphate ⇌ Orthophosphate + 5-Enolpyruvyl-shikimate-3-phosphate | chloroplast | 2.5.1.19 | ATSus_1_1G44690 or ATSus_1_2G44220 | -
R12689 | Mercaptopyruvate + [Protein]-L-cysteine → Pyruvate + H+, proton + [Protein]-S-sulfanyl-L-cysteine | chloroplast | 2.8.1.2 | - | -